bin_176 (David-Lee86/min-com-choc): CDP-diacylglycerol biosynthesis II
Organism: an organism or community that the file does not name
4 reactions and 8 genes.

- glycerone phosphate + NAD(P)H + H+ → sn-glycerol 3-phosphate + NAD(P)+ in the cytosol. sn-Glycerol-3-phosphate:NAD+ 2-oxidoreductase, encoded by (bin_176_contig14_20078_20419_+) or (bin_176_contig14_20433_20858_+) or (bin_176_contig14_19861_20061_+).
- an acyl-[acyl-carrier protein] + sn-glycerol 3-phosphate → a 2-lysophosphatidate + a soluble [acyl-carrier protein] in the cytosol. Glycerol-3-phosphate O-acyltransferase, encoded by (bin_176_contig4_101950_102390_-) or (bin_176_contig1_43681_44298_-) or (bin_176_contig4_102390_102980_-).
- an acyl-[acyl-carrier protein] + a 2-lysophosphatidate → a phosphatidate + a soluble [acyl-carrier protein] in the cytosol. 1-acylglycerol-3-phosphate O-acyltransferase, encoded by bin_176_contig6_77027_77287_+.
- CTP + a phosphatidate + H+ → a CDP-diacylglycerol + diphosphate in the cytosol. CDP diglyceride pyrophosphorylase, encoded by bin_176_contig6_132769_133566_-.